Pathway: Glycolysis / Gluconeogenesis - Burkholderia humptydooensis MSMB43
KEGG pathway bud00010
Organism: Burkholderia humptydooensis MSMB43 (Prokaryotes > Bacteria > Betaproteobacteria > Burkholderia)
Genes are placed on KEGG's reference pathway by orthology. The organism may not use every step.
Class: Metabolism > Carbohydrate metabolism

Glycolysis is the process of converting glucose into pyruvate and generating small amounts of ATP (energy) and NADH (reducing power). It is a central pathway that produces important precursor metabolites: six-carbon compounds of glucose-6P and fructose-6P and three-carbon compounds of glycerone-P, glyceraldehyde-3P, glycerate-3P, phosphoenolpyruvate, and pyruvate. Acetyl-CoA, another important precursor metabolite, is produced by oxidative decarboxylation of pyruvate. When the enzyme genes of this pathway are examined in completely sequenced genomes, the reaction steps of three-carbon compounds from glycerone-P to pyruvate form a conserved core module, which is found in almost all organisms and which sometimes contains operon structures in bacterial genomes. Gluconeogenesis is a synthesis pathway of glucose from noncarbohydrate precursors. It is essentially a reversal of glycolysis with minor variations of alternative paths.

Glycolysis (Embden-Meyerhof pathway), glucose => pyruvate (module M00001, complete in this genome)
Step 1: alpha-D-Glucose => alpha-D-Glucose 6-phosphate. ATP + alpha-D-Glucose <=> ADP + alpha-D-Glucose 6-phosphate (R01786, EC 2.7.1.2). Catalysed by glucokinase: AQ610_04920.
Step 2: alpha-D-Glucose 6-phosphate <=> D-Fructose 6-phosphate (R13199, EC 5.3.1.9). Catalysed by glucose-6-phosphate isomerase: AQ610_07935.
Step 3: D-Fructose 6-phosphate => D-Fructose 1,6-bisphosphate. ATP + D-Fructose 6-phosphate <=> ADP + D-Fructose 1,6-bisphosphate (R00756, EC 2.7.1.11). Catalysed by 6-phosphofructokinase 2: AQ610_30225.
Step 4: D-Fructose 1,6-bisphosphate <=> Glycerone phosphate + D-Glyceraldehyde 3-phosphate (R01068, EC 4.1.2.13). Catalysed by fructose-bisphosphate aldolase, class II: AQ610_15120, AQ610_18825.
Step 5: Glycerone phosphate <=> D-Glyceraldehyde 3-phosphate. D-Glyceraldehyde 3-phosphate <=> Glycerone phosphate (R01015, EC 5.3.1.1). Catalysed by triosephosphate isomerase (TIM): AQ610_13120.
Step 6: D-Glyceraldehyde 3-phosphate <=> 3-Phospho-D-glyceroyl phosphate. D-Glyceraldehyde 3-phosphate + Orthophosphate + NAD+ <=> 3-Phospho-D-glyceroyl phosphate + NADH + H+ (R01061, EC 1.2.1.12). Catalysed by glyceraldehyde 3-phosphate dehydrogenase (phosphorylating): gapA (AQ610_03150).
Step 7: 3-Phospho-D-glyceroyl phosphate <=> 3-Phospho-D-glycerate. ATP + 3-Phospho-D-glycerate <=> ADP + 3-Phospho-D-glyceroyl phosphate (R01512, EC 2.7.2.3). Catalysed by phosphoglycerate kinase: AQ610_15130.
Step 8: 3-Phospho-D-glycerate <=> 2-Phospho-D-glycerate. 2-Phospho-D-glycerate <=> 3-Phospho-D-glycerate (R01518, EC 5.4.2.11). Catalysed by 2,3-bisphosphoglycerate-dependent phosphoglycerate mutase: gpmA (AQ610_16470); 2,3-bisphosphoglycerate-dependent phosphoglycerate mutase: AQ610_03385.
Step 9: 2-Phospho-D-glycerate <=> Phosphoenolpyruvate. 2-Phospho-D-glycerate <=> Phosphoenolpyruvate + H2O (R00658, EC 4.2.1.11). Catalysed by enolase 1/2/3: eno (AQ610_06940).
Step 10: Phosphoenolpyruvate => Pyruvate. ATP + Pyruvate <=> ADP + Phosphoenolpyruvate (R00200, EC 2.7.1.40). Catalysed by pyruvate kinase: AQ610_15125, AQ610_19985.

Gluconeogenesis, oxaloacetate => fructose-6P (module M00003, complete in this genome)
Step 1: Oxaloacetate => Phosphoenolpyruvate. GTP + Oxaloacetate <=> GDP + Phosphoenolpyruvate + CO2 (R00431, EC 4.1.1.32). Catalysed by phosphoenolpyruvate carboxykinase (GTP): AQ610_11945. Alternatively: ITP + Oxaloacetate <=> IDP + Phosphoenolpyruvate + CO2 (R00726, EC 4.1.1.32). Catalysed by phosphoenolpyruvate carboxykinase (GTP): AQ610_11945.
Step 2: Phosphoenolpyruvate <=> 2-Phospho-D-glycerate. Reaction R00658 (eno), as in step 9 of module M00001.
Step 3: 2-Phospho-D-glycerate <=> 3-Phospho-D-glycerate. Reaction R01518 (gpmA, AQ610_03385), as in step 8 of module M00001.
Step 4: 3-Phospho-D-glycerate <=> 3-Phospho-D-glyceroyl phosphate. Reaction R01512 (AQ610_15130), as in step 7 of module M00001.
Step 5: 3-Phospho-D-glyceroyl phosphate <=> D-Glyceraldehyde 3-phosphate. Reaction R01061 (gapA), as in step 6 of module M00001.
Step 6: D-Glyceraldehyde 3-phosphate <=> Glycerone phosphate. Reaction R01015 (AQ610_13120), as in step 5 of module M00001.
Step 7: Glycerone phosphate + D-Glyceraldehyde 3-phosphate <=> D-Fructose 1,6-bisphosphate. Reaction R01068 (AQ610_15120, AQ610_18825), as in step 4 of module M00001.
Step 8: D-Fructose 1,6-bisphosphate => D-Fructose 6-phosphate. D-Fructose 1,6-bisphosphate + H2O <=> D-Fructose 6-phosphate + Orthophosphate (R00762, EC 3.1.3.11). Catalysed by fructose-1,6-bisphosphatase I: AQ610_05185.

Pyruvate oxidation, pyruvate => acetyl-CoA (module M00307, complete in this genome)
Step 1: Pyruvate + Thiamin diphosphate => 2-(alpha-Hydroxyethyl)thiamine diphosphate. Pyruvate + Thiamin diphosphate <=> 2-(alpha-Hydroxyethyl)thiamine diphosphate + CO2 (R00014, EC 1.2.4.1). Catalysed by pyruvate dehydrogenase E1 component: aceE (AQ610_06785), AQ610_22090.
Step 2: 2-(alpha-Hydroxyethyl)thiamine diphosphate + Enzyme N6-(lipoyl)lysine <=> [Dihydrolipoyllysine-residue acetyltransferase] S-acetyldihydrolipoyllysine + Thiamin diphosphate (R03270, EC 1.2.4.1). Catalysed by pyruvate dehydrogenase E1 component: aceE, AQ610_22090.
Step 3: [Dihydrolipoyllysine-residue acetyltransferase] S-acetyldihydrolipoyllysine <=> Acetyl-CoA + Enzyme N6-(dihydrolipoyl)lysine. Acetyl-CoA + Enzyme N6-(dihydrolipoyl)lysine <=> CoA + [Dihydrolipoyllysine-residue acetyltransferase] S-acetyldihydrolipoyllysine (R02569, EC 2.3.1.12). Catalysed by pyruvate dehydrogenase E2 component (dihydrolipoyllysine-residue acetyltransferase): AQ610_06790, AQ610_08350.
* Alternative to steps 1-3: Pyruvate => Acetyl-CoA. Pyruvate + CoA + NAD+ <=> Acetyl-CoA + CO2 + NADH + H+ (R00209, EC 1.2.1.104). Catalysed by pyruvate dehydrogenase E1 component: aceE, AQ610_22090; dihydrolipoyl dehydrogenase: AQ610_06795, AQ610_10715, AQ610_31275; pyruvate dehydrogenase E2 component (dihydrolipoyllysine-residue acetyltransferase): AQ610_06790, AQ610_08350.
Step 4: Enzyme N6-(dihydrolipoyl)lysine <=> Enzyme N6-(lipoyl)lysine. Enzyme N6-(dihydrolipoyl)lysine + NAD+ <=> Enzyme N6-(lipoyl)lysine + NADH + H+ (R07618, EC 1.8.1.4). Catalysed by dihydrolipoyl dehydrogenase: AQ610_06795, AQ610_10715, AQ610_31275.

Further reactions
* alpha-D-Glucose <=> beta-D-Glucose (R01602, EC 5.1.3.3). Catalysed by aldose 1-epimerase: AQ610_03090, AQ610_09255.
* beta-D-Glucose => beta-D-Glucose 6-phosphate. ATP + beta-D-Glucose <=> ADP + beta-D-Glucose 6-phosphate (R01600, EC 2.7.1.2). Catalysed by glucokinase: AQ610_04920.
* alpha-D-Glucose 6-phosphate <=> beta-D-Glucose 6-phosphate (R02739, EC 5.3.1.9). Catalysed by glucose-6-phosphate isomerase: AQ610_07935.
* alpha-D-Glucose 6-phosphate <=> beta-D-Fructose 6-phosphate (R02740, EC 5.3.1.9). Catalysed by glucose-6-phosphate isomerase: AQ610_07935.
* Pyruvate <=> Phosphoenolpyruvate. ATP + Pyruvate + H2O <=> AMP + Phosphoenolpyruvate + Orthophosphate (R00199, EC 2.7.9.2). Catalysed by pyruvate, water dikinase: AQ610_07505.
* Acetate => Acetyl-CoA. ATP + Acetate + CoA <=> AMP + Diphosphate + Acetyl-CoA (R00235, EC 6.2.1.1). Catalysed by acetyl-CoA synthetase: AQ610_11680, AQ610_21505, AQ610_27650.
* Acetaldehyde <=> Acetate. Acetaldehyde + NAD+ + H2O <=> Acetate + NADH + H+ (R00710, EC 1.2.1.3). Catalysed by aldehyde dehydrogenase (NAD+): AQ610_08745, AQ610_14060.
* Acetaldehyde <=> Acetate. Acetaldehyde + NADP+ + H2O <=> Acetate + NADPH + H+ (R00711, EC 1.2.1.-). Catalysed by aldehyde dehydrogenase: AQ610_00740.
* Ethanol <=> Acetaldehyde. Ethanol + NADP+ <=> Acetaldehyde + NADPH + H+ (R00746, EC 1.1.1.2). Catalysed by alcohol dehydrogenase (NADP+): AQ610_17890.
* Ethanol <=> Acetaldehyde. Ethanol + NAD+ <=> Acetaldehyde + NADH + H+ (R00754, EC 1.1.1.1). Catalysed by S-(hydroxymethyl)glutathione dehydrogenase / alcohol dehydrogenase: AQ610_15015; alcohol dehydrogenase, propanol-preferring: AQ610_30045, AQ610_30160.
* D-Glucose 1-phosphate => alpha-D-Glucose. D-Glucose 1-phosphate + H2O <=> alpha-D-Glucose + Orthophosphate (R00947, EC 3.1.3.10). Catalysed by glucose-1-phosphatase: AQ610_23710.
* D-Glucose 1-phosphate <=> alpha-D-Glucose 6-phosphate (R00959, EC 5.4.2.2). Catalysed by phosphomannomutase / phosphoglucomutase: AQ610_04565.

Compounds on the reference map, across all species
Pyruvate; Acetyl-CoA; D-Glucose; Acetate; Oxaloacetate; Thiamin diphosphate; Phosphoenolpyruvate; Acetaldehyde; D-Fructose 6-phosphate; D-Glucose 1-phosphate; Glycerone phosphate; D-Glyceraldehyde 3-phosphate; (S)-Lactate; 3-Phospho-D-glycerate; beta-D-Glucose; 3-Phospho-D-glyceroyl phosphate; alpha-D-Glucose; D-Fructose 1,6-bisphosphate; Ethanol; 2-Phospho-D-glycerate; alpha-D-Glucose 6-phosphate; 2,3-Bisphospho-D-glycerate; beta-D-Glucose 6-phosphate; Salicin; 2-(alpha-Hydroxyethyl)thiamine diphosphate; Arbutin; Arbutin 6-phosphate; Salicin 6-phosphate; Enzyme N6-(lipoyl)lysine; Enzyme N6-(dihydrolipoyl)lysine; [Dihydrolipoyllysine-residue acetyltransferase] S-acetyldihydrolipoyllysine

Modules complete in this genome
* Glycolysis, core module involving three-carbon compounds (M00002)
* Gluconeogenesis, oxaloacetate => fructose-6P (M00003)
* Glycolysis (Embden-Meyerhof pathway), glucose => pyruvate (M00001)
* Pyruvate oxidation, pyruvate => acetyl-CoA (M00307)

Related pathways
* Citrate cycle (TCA cycle); Pentose phosphate pathway; Starch and sucrose metabolism; Pyruvate metabolism; Propanoate metabolism; Carbon fixation in photosynthetic organisms
